# 2-Acyl-sn-glycero-3-phosphoglycerol (N-C14:1) metabolism (SMP0680716)

Organism: Burkholderia cepacia
Category: Metabolite Pathway / Metabolic
Propagated by homology from SMP0653534

## Summary
The metabolism of 1-Acyl-sn-glycero-3-phosphoethanolamine compounds represents a tightly coordinated sequence of biosynthetic and degradative processes that connect lipid metabolism with central carbon pathways such as glycolysis. The pathway typically begins with the formation of glycerol 3-phosphate, generated through the NADPH-dependent reduction of dihydroxyacetone phosphate (DHAP) by glycerol-3-phosphate dehydrogenase, linking the lipid pathway to glycolytic intermediates. This glycerol 3-phosphate then serves as a foundational scaffold for phospholipid biosynthesis. In the first acylation step, glycerol-3-phosphate acyltransferase transfers an acyl group from a corresponding acyl-CoA (such as lauroyl-, myristoyl-, or palmitoyl-CoA) to the sn-1 position, producing a lysophosphatidic acid (LysoPA) species. A second acyl chain, typically unsaturated, is added at the sn-2 position by 1-acylglycerol-3-phosphate O-acyltransferase, forming a fully acylated phosphatidic acid (PA). This PA is then activated by CDP-diglyceride synthetase using cytidine triphosphate (CTP) to yield CDP-diacylglycerol (CDP-DG), a key intermediate in the biosynthesis of phospholipids. Through the action of phosphatidylserine synthase, L-serine is incorporated to form phosphatidylserine (PS), which is subsequently decarboxylated by phosphatidylserine decarboxylase to produce phosphatidylethanolamine (PE). This PE can then undergo N-acylation of its ethanolamine headgroup, catalyzed by phospholipase A1, which transfers an additional acyl group (often saturated) from an acyl-CoA to form 1-Acyl-sn-glycero-3-phosphoethanolamine (N-acyl-PE). At this point, the N-acyl-PE molecule may function as a membrane-associated signaling or structural lipid. However, it can also be routed back into central metabolism. Glycerophosphoryl diester phosphodiesterase hydrolyzes the compound to yield 1-acyl-sn-glycerol 3-phosphate, ethanolamine, and a proton. The liberated ethanolamine is further catabolized by ethanolamine ammonia-lyase, which converts it into acetaldehyde and ammonia. Acetaldehyde is then oxidized by acetaldehyde dehydrogenase in the presence of NAD⁺ and Coenzyme A to form acetyl-CoA, a core metabolic intermediate that feeds directly into the TCA cycle or glycolysis via the acetyl-CoA.